One subsystem of KBase model GCF_001187845.1, a genome-scale metabolic model of Octadecabacter temperatus: 8 reactions and 7 genes.
The model file names no subsystems; reactions are grouped by the subsystem or pathway that their identifiers have in BiGG, VMH, KEGG or MetaCyc, so a group may be only a fragment of its pathway.

1. acetyl-CoA:3-methyl-2-oxobutanoate C-acetyltransferase (thioester-hydrolysing, carboxymethyl-forming), EC 2.3.3.13, 4.1.3.12
   H2O + Acetyl-CoA + 3-Methyl-2-oxobutanoate → CoA + H+ + 2-Isopropylmalate  (cytosol)
   Genes: OSB_RS03905 and OSB_RS12755

2. 2-Isopropylmalate hydro-lyase, EC 4.2.1.33
   2-Isopropylmalate ⇌ H2O + 2-Isopropylmaleate  (cytosol)
   Genes: OSB_RS00425 or OSB_RS00415 or (OSB_RS00425 and OSB_RS00415)

3. 3-Isopropylmalate hydro-lyase, EC 4.2.1.33
   3-Isopropylmalate ⇌ H2O + 2-Isopropylmaleate  (cytosol)
   Genes: OSB_RS00425 or OSB_RS00415 or (OSB_RS00425 and OSB_RS00415)

4. (S)-2-Aceto-2-hydroxybutanoate:NADP+ oxidoreductase (isomerizing), EC 1.1.1.86, 5.4.99.3
   2-Aceto-2-hydroxybutanoate ⇌ (R)-3-Hydroxy-3-methyl-2-oxopentanoate  (cytosol)
   Genes: OSB_RS04810

5. (R)-2,3-Dihydroxy-3-methylpentanoate:NADP+ oxidoreductase (isomerizing), EC 1.1.1.86
   NADP + 2,3-Dihydroxy-3-methylvalerate ⇌ NADPH + H+ + (R)-3-Hydroxy-3-methyl-2-oxopentanoate  (cytosol)
   Genes: OSB_RS04810

6. 3-Isopropylmalate:NAD+ oxidoreductase, EC 1.1.1.85
   NAD + 3-Isopropylmalate ⇌ NADH + H+ + 2-isopropyl-3-oxosuccinate  (cytosol)
   Genes: OSB_RS00450

7. (R)-2,3-Dihydroxy-3-methylpentanoate hydro-lyase, EC 4.2.1.9
   2,3-Dihydroxy-3-methylvalerate → H2O + 3MOP  (cytosol)
   Genes: OSB_RS00610

8. (R)-2,3-Dihydroxy-3-methylbutanoate:NADP+ oxidoreductase (isomerizing), EC 1.1.1.86
   NADP + 2,3-Dihydroxy-isovalerate ⇌ NADPH + H+ + 2-Oxo-3-hydroxyisovalerate  (cytosol)
   Genes: OSB_RS04810

Subsystem: Valine, leucine and isoleucine biosynthesis